A KEGG organism pathway
Organism: Delftia sp. HK171 (Prokaryotes > Bacteria > Betaproteobacteria > Delftia)
The steps and any description are KEGG's general ones. This genome's genes are matched to them by orthology.

[Reaction sequence 1]
Step 1: Catechol => cis,cis-Muconate. Catechol + Oxygen <=> cis,cis-Muconate (R00817, EC 1.13.11.1). Catalysed by catechol 1,2-dioxygenase: BO996_08835.
Step 2: cis,cis-Muconate <=> (S)-5-Oxo-2,5-dihydrofuran-2-acetate (R06989, EC 5.5.1.1). Catalysed by muconate cycloisomerase: BO996_08850.
Step 3: (S)-5-Oxo-2,5-dihydrofuran-2-acetate <=> 2-Oxo-2,3-dihydrofuran-5-acetate (R06990, EC 5.3.3.4). Catalysed by muconolactone D-isomerase: BO996_08845.
Step 4: 2-Oxo-2,3-dihydrofuran-5-acetate => 3-Oxoadipate. 2-Oxo-2,3-dihydrofuran-5-acetate + H2O <=> 3-Oxoadipate (R02991, EC 3.1.1.24). Catalysed by 3-oxoadipate enol-lactonase: BO996_09200.

[Further reactions]
Cyclohexane-1-carboxylate => trans-4-Hydroxycyclohexanecarboxylate. Cyclohexane-1-carboxylate + 2 Reduced ferredoxin + Oxygen + 2 H+ <=> trans-4-Hydroxycyclohexanecarboxylate + 2 Oxidized ferredoxin + H2O (R13327, EC 1.14.15.40). Catalysed by 3-phenylpropionate/trans-cinnamate dioxygenase ferredoxin reductase component: BO996_10970; ferredoxin, 2Fe-2S: BO996_10965, BO996_18275.
2-Hydroxymuconate <=> gamma-Oxalocrotonate (R03966, EC 5.3.2.6). Catalysed by 4-oxalocrotonate tautomerase: BO996_03380.
3-Oxoadipate => 3-Oxoadipyl-CoA. Succinyl-CoA + 3-Oxoadipate <=> Succinate + 3-Oxoadipyl-CoA (R02990, EC 2.8.3.6). Catalysed by 3-oxoadipate CoA-transferase, alpha subunit: BO996_25895; 3-oxoadipate CoA-transferase, beta subunit: BO996_25900.
3-Oxoadipyl-CoA => Succinyl-CoA + Acetyl-CoA. Succinyl-CoA + Acetyl-CoA <=> CoA + 3-Oxoadipyl-CoA (R00829, EC 2.3.1.16, 2.3.1.174). Catalysed by acetyl-CoA acyltransferase: BO996_03555, BO996_06830, BO996_07100, BO996_15210, BO996_21985; 3-oxoadipyl-CoA thiolase: BO996_25905.
3-Carboxy-cis,cis-muconate => 2-Carboxy-2,5-dihydro-5-oxofuran-2-acetate. 2-Carboxy-2,5-dihydro-5-oxofuran-2-acetate <=> 3-Carboxy-cis,cis-muconate (R03307, EC 5.5.1.2). Catalysed by 3-carboxy-cis,cis-muconate cycloisomerase: BO996_04610, BO996_07230.
2-Carboxy-2,5-dihydro-5-oxofuran-2-acetate <=> 2-Oxo-2,3-dihydrofuran-5-acetate. 2-Carboxy-2,5-dihydro-5-oxofuran-2-acetate <=> 2-Oxo-2,3-dihydrofuran-5-acetate + CO2 (R03470, EC 4.1.1.44). Catalysed by 4-carboxymuconolactone decarboxylase: BO996_04605, BO996_12100.
3,4-Dihydroxybenzoate => 4-Carboxy-2-hydroxymuconate semialdehyde. 3,4-Dihydroxybenzoate + Oxygen <=> 4-Carboxy-2-hydroxymuconate semialdehyde (R01632, EC 1.13.11.8). Catalysed by protocatechuate 4,5-dioxygenase, alpha chain: BO996_04635, BO996_17340, BO996_20105; protocatechuate 4,5-dioxygenase, beta chain: BO996_04630, BO996_17335, BO996_20100.
Parapyruvate => Pyruvate. Parapyruvate <=> 2 Pyruvate (R00008, EC 4.1.3.17). Catalysed by 4-hydroxy-4-methyl-2-oxoglutarate aldolase: BO996_19075, BO996_20115.
4-Hydroxybenzoate <=> 3,4-Dihydroxybenzoate. 4-Hydroxybenzoate + Oxygen + NADPH + H+ <=> 3,4-Dihydroxybenzoate + NADP+ + H2O (R01298, EC 1.14.13.2). Catalysed by p-hydroxybenzoate 3-monooxygenase: BO996_19555.
4-Hydroxybenzoyl-CoA => 4-Hydroxybenzoate. 4-Hydroxybenzoyl-CoA + H2O <=> 4-Hydroxybenzoate + CoA (R01301, EC 3.1.2.23). Catalysed by 4-hydroxybenzoyl-CoA thioesterase: BO996_20210.
Benzoyl-CoA => 2,3-Epoxy-2,3-dihydrobenzoyl-CoA. Benzoyl-CoA + NADPH + H+ + Oxygen <=> 2,3-Epoxy-2,3-dihydrobenzoyl-CoA + NADP+ + H2O (R09555, EC 1.14.13.208). Catalysed by benzoyl-CoA 2,3-epoxidase subunit A: BO996_02635.
2,3-Epoxy-2,3-dihydrobenzoyl-CoA => 3,4-Didehydroadipyl-CoA semialdehyde. 2,3-Epoxy-2,3-dihydrobenzoyl-CoA + 2 H2O <=> 3,4-Didehydroadipyl-CoA semialdehyde + Formate (R09556, EC 4.1.2.44). Catalysed by benzoyl-CoA-dihydrodiol lyase: BO996_02625.
Pimeloyl-CoA => 6-Carboxyhex-2-enoyl-CoA. Pimeloyl-CoA + NAD+ <=> 6-Carboxyhex-2-enoyl-CoA + NADH + H+ (R05311, EC 1.3.1.62). Catalysed by pimeloyl-CoA dehydrogenase large subunit: BO996_07105; pimeloyl-CoA dehydrogenase small subunit: BO996_07110.
3-Hydroxypimeloyl-CoA => 3-Oxopimeloyl-CoA. 3-Hydroxypimeloyl-CoA + NAD+ <=> 3-Oxopimeloyl-CoA + NADH + H+ (R05305, EC 1.1.1.35). Catalysed by 3-hydroxyacyl-CoA dehydrogenase: BO996_06825, BO996_07095, BO996_15205.
3-Oxopimeloyl-CoA => Glutaryl-CoA. 3-Oxopimeloyl-CoA + CoA <=> Glutaryl-CoA + Acetyl-CoA (R05586, EC 2.3.1.16). Catalysed by acetyl-CoA acyltransferase: BO996_03555, BO996_06830, BO996_07100, BO996_15210, BO996_21985.
Crotonoyl-CoA => (S)-3-Hydroxybutanoyl-CoA. (S)-3-Hydroxybutanoyl-CoA <=> Crotonoyl-CoA + H2O (R03026, EC 4.2.1.17). Catalysed by enoyl-CoA hydratase: BO996_07690.
(S)-3-Hydroxybutanoyl-CoA => Acetoacetyl-CoA. (S)-3-Hydroxybutanoyl-CoA + NADP+ <=> Acetoacetyl-CoA + NADPH + H+ (R01976, EC 1.1.1.157). Catalysed by 3-hydroxybutyryl-CoA dehydrogenase: BO996_06115, BO996_15075, BO996_28010.
Acetoacetyl-CoA => Acetyl-CoA. 2 Acetyl-CoA <=> CoA + Acetoacetyl-CoA (R00238, EC 2.3.1.16, 2.3.1.9). Catalysed by acetyl-CoA C-acetyltransferase: BO996_07100, BO996_15210, BO996_21985, BO996_02025, BO996_02870, BO996_16290, BO996_20880, BO996_28120; acetyl-CoA acyltransferase: BO996_03555, BO996_06830, BO996_07100, BO996_15210, BO996_21985.
Benzoate => Benzoyl-CoA. ATP + Benzoate + CoA <=> AMP + Diphosphate + Benzoyl-CoA (R01422, EC 6.2.1.25). Catalysed by benzoate-CoA ligase: BO996_02615.
3-Hydroxybenzoate => 2,5-Dihydroxybenzoate. 3-Hydroxybenzoate + Oxygen + NADH + H+ <=> 2,5-Dihydroxybenzoate + NAD+ + H2O (R02589, EC 1.14.13.24). Catalysed by 3-hydroxybenzoate 6-monooxygenase: BO996_16830.
2-Hydroxy-2-hydropyrone-4,6-dicarboxylate => 2-Pyrone-4,6-dicarboxylate. 2-Hydroxy-2-hydropyrone-4,6-dicarboxylate + NAD+ <=> 2-Pyrone-4,6-dicarboxylate + NADH + H+ (R04278, EC 1.1.1.312). Catalysed by 2-hydroxy-4-carboxymuconate semialdehyde hemiacetal dehydrogenase: BO996_20095.
2-Pyrone-4,6-dicarboxylate => (1E)-4-Oxobut-1-ene-1,2,4-tricarboxylate. 2-Pyrone-4,6-dicarboxylate + H2O <=> (1E)-4-Oxobut-1-ene-1,2,4-tricarboxylate (R04277, EC 3.1.1.57). Catalysed by 2-pyrone-4,6-dicarboxylate lactonase: BO996_20110.
(1E)-4-Oxobut-1-ene-1,2,4-tricarboxylate => 4-Carboxy-4-hydroxy-2-oxoadipate. 4-Carboxy-4-hydroxy-2-oxoadipate <=> (1E)-4-Oxobut-1-ene-1,2,4-tricarboxylate + H2O (R04478, EC 4.2.1.83). Catalysed by 4-oxalmesaconate hydratase: BO996_20120.
4-Carboxy-4-hydroxy-2-oxoadipate <=> Oxaloacetate + Pyruvate (R00350, EC 4.1.3.17). Catalysed by 4-hydroxy-4-methyl-2-oxoglutarate aldolase: BO996_19075, BO996_20115.
(1E)-4-Oxobut-1-ene-1,2,4-tricarboxylate <=> (1E,3E)-4-Hydroxybuta-1,3-diene-1,2,4-tricarboxylate (R07839, EC 5.3.2.8). Catalysed by 4-oxalomesaconate tautomerase: BO996_20130.
2-Hydroxy-2-hydropyrone-4,6-dicarboxylate => 2-Pyrone-4,6-dicarboxylate. 2-Hydroxy-2-hydropyrone-4,6-dicarboxylate + NADP+ <=> 2-Pyrone-4,6-dicarboxylate + NADPH + H+ (R04279, EC 1.1.1.312). Catalysed by 2-hydroxy-4-carboxymuconate semialdehyde hemiacetal dehydrogenase: BO996_20095.

[Other genes on the map]
BO996_02630: benzoyl-CoA oxygenase subunit

Name of this pathway: Benzoate degradation - Delftia sp. HK171
KEGG pathway dhk00362
Class: Metabolism > Xenobiotics biodegradation and metabolism

[Modules complete in this genome]
Catechol ortho-cleavage, catechol => 3-oxoadipate (M00568)
